One subsystem of Streptococcus pneumoniae TIGR4 (ModelSEED/ProjectNotebooks), a genome-scale metabolic model of Streptococcus pneumoniae TIGR4: 8 reactions and 5 genes.
The model file names no subsystems; reactions are grouped by the subsystem or pathway that their identifiers have in BiGG, VMH, KEGG or MetaCyc, so a group may be only a fragment of its pathway.

reaction | equation | compartment | EC | gene rule | PMID
5-methyltetrahydrofolate:NADP+ oxidoreductase | 5-Methyltetrahydrofolate + NADP ⇌ 5-10-Methylenetetrahydrofolate + H+ + NADPH | cytosol | 1.5.1.20 | peg_546 | -
5,10-methylenetetrahydrofolate:NADP+ oxidoreductase | 5-10-Methylenetetrahydrofolate + NADP ⇌ 5-10-Methenyltetrahydrofolate + NADPH | cytosol | 1.5.1.5 | peg_764 | -
5,10-Methenyltetrahydrofolate 5-hydrolase(decyclizing) | H2O + 5-10-Methenyltetrahydrofolate ⇌ H+ + 10-Formyltetrahydrofolate | cytosol | 3.5.4.9 | peg_1142 or peg_764 | -
Formate:tetrahydrofolate ligase (ADP-forming) | Tetrahydrofolate + Formate + ATP ⇌ 10-Formyltetrahydrofolate + ADP + Phosphate | cytosol | 6.3.4.3 | peg_1142 | -
5-methyltetrahydrofolate:NAD+ oxidoreductase | NAD + 5-Methyltetrahydrofolate ⇌ 5-10-Methylenetetrahydrofolate + H+ + NADH | cytosol | 1.5.1.20 | peg_546 | -
5-Formyltetrahydrofolate cyclo-ligase (ADP-forming) | 5-Formyltetrahydrofolate + ATP → ADP + 5-10-Methenyltetrahydrofolate + Phosphate | cytosol | 6.3.3.2 | peg_1961 | -
5,6,7,8-Tetrahydrofolate:NADP+ oxidoreductase | Tetrahydrofolate + NADP ⇌ H+ + NADPH + Dihydrofolate | cytosol | 1.5.1.3 | peg_1465 | -
Dihydrofolate:NADP+ oxidoreductase | NADP + Dihydrofolate ⇌ H+ + Folate + NADPH | cytosol | 1.5.1.3 | peg_1465 | -

Genes: peg_546, peg_764, peg_1961, peg_1465, peg_1142

Subsystem: One carbon pool by folate